Organism: Rattus norvegicus
Category: Metabolic

## Steps
1. NADH + Dihydroxyacetone phosphate + Hydrogen Ion => NAD + Glycerol 3-phosphate; catalyst: Glycerol-3-phosphate dehydrogenase [NAD(+)], cytoplasmic (Gpd1l)
2. Eicosadienoyl-CoA + Glycerol 3-phosphate => Coenzyme A + LPA(20:2(11Z,14Z)/0:0); catalyst: Glycerol-3-phosphate acyltransferase 2, mitochondrial (Gpat2)
3. Transport: LPA(20:2(11Z,14Z)/0:0) [Mitochondrial Outer Membrane] => LPA(20:2(11Z,14Z)/0:0) [Endoplasmic Reticulum Membrane]
4. Eicosadienoyl-CoA + LPA(20:2(11Z,14Z)/0:0) => Coenzyme A + PA(20:2(11Z,14Z)/20:2(11Z,14Z)); catalyst: 1-acylglycerol-3-phosphate O-acyltransferase 1
5. Water + PA(20:2(11Z,14Z)/20:2(11Z,14Z)) => DG(20:2(11Z,14Z)/20:2(11Z,14Z)/0:0) + Phosphate; catalyst: Lipin 2
6. Docosadienoyl-CoA + DG(20:2(11Z,14Z)/20:2(11Z,14Z)/0:0) => Coenzyme A + TG(20:2(11Z,14Z)/20:2(11Z,14Z)/22:2(13Z,16Z)); catalyst: Diacylglycerol O-acyltransferase (Dgat1)

## Linked pathways
Glycolysis via Dihydroxyacetone phosphate

## Proteins
Glycerol-3-phosphate dehydrogenase [NAD(+)] (Gpd1l, D3ZAP9); Glycerol-3-phosphate acyltransferase 2, mitochondrial (Gpat2, D3ZI76); 1-acylglycerol-3-phosphate O-acyltransferase 1; Lipin 2; Diacylglycerol O-acyltransferase 1 (Dgat1, Q9ERM3)

## Metabolites
Coenzyme A; DG(20:2(11Z,14Z)/20:2(11Z,14Z)/0:0); Dihydroxyacetone phosphate; Docosadienoyl-CoA; Eicosadienoyl-CoA; Glycerol 3-phosphate; Hydrogen Ion; LPA(20:2(11Z,14Z)/0:0); NAD; NADH; PA(20:2(11Z,14Z)/20:2(11Z,14Z)); Phosphate; TG(20:2(11Z,14Z)/20:2(11Z,14Z)/22:2(13Z,16Z)); Water

## Description
A triglyceride (TG, triacylglycerol, TAG, or triacylglyceride) is an ester derived from glycerol and three fatty acids. Triglycerides are the main constituents of body fat in humans and other animals, as well as vegetable fat. They are also present in the blood to enable the bidirectional transference of adipose fat and blood glucose from the liver, and are a major component of human skin oils (Wikipedia). De novo biosynthesis of triglycerides is also known as the phosphatidic acid pathway, and it is mainly associated with the liver and adipose tissue. All membrane-localized enzymes are coloured dark green in the image. First, dihydroxyacetone phosphate (or glycerone phosphate) from glycolysis is used by the cytosolic enzyme glycerol-3-phosphate dehydrogenase [NAD(+)] to synthesize sn-glycerol 3-phosphate. Second, the mitochondrial outer membrane enzyme glycerol-3-phosphate acyltransferase esterifies an acyl-group to the sn-1 position of sn-glycerol 3-phosphate to form 1-acyl-sn-glycerol 3-phosphate (lysophosphatidic acid or LPA). The next three steps are localized to the endoplasmic reticulum membrane. The enzyme 1-acyl-sn-glycerol-3-phosphate acyltransferase converts LPA into phosphatidic acid (1,2-diacyl-sn-glycerol 3-phosphate) by esterifying an acyl-group to the sn-2 position of the glycerol backbone. Next, magnesium-dependent phosphatidate phosphatase catalyzes the conversion of phosphatidic acid into diacylglycerol. Last, the enzyme diacylglycerol O-acyltransferase synthesizes triacylglycerol from diacylglycerol and a fatty acyl-CoA.

Pathway: De Novo Triacylglycerol Biosynthesis TG(20:2(11Z,14Z)/20:2(11Z,14Z)/22:2(13Z,16Z)) (SMP0091753, PW092774)